One subsystem of curated_model_2017_09_20_15:41:54 (gulermalaria/iPfal17_curation), a genome-scale metabolic model of an organism or community that the file does not name: 6 reactions and 4 genes.
The model file names no subsystems; reactions are grouped by the subsystem or pathway that their identifiers have in BiGG, VMH, KEGG or MetaCyc, so a group may be only a fragment of its pathway.

1. inositol-polyphosphate 5-phosphatase
   H2O + 1D-myo-Inositol 1,3,4,5-tetrakisphosphate => 1D-myo-Inositol 1,3,4-trisphosphate + Phosphate  (cytoplasm)
   Genes: PF07_0024 or PF13_0285

2. inositol-1,4-bisphosphate 1-phosphatase, EC 3.1.3.57
   H2O + 1D-myo-Inositol 1,3,4-trisphosphate => 1D-myo-Inositol 3,4-bisphosphate + Phosphate  (cytoplasm)

3. inositol-polyphosphate 5-phosphatase
   H2O + 1D myo Inositol 1 4 5 trisphosphate => 1D-myo-Inositol 1,4-bisphosphate + Phosphate  (cytoplasm)
   Genes: PF07_0024 or PF13_0285

4. inositol-1,4-bisphosphate 1-phosphatase, EC 3.1.3.57
   H2O + 1D-myo-Inositol 1,4-bisphosphate => 1D-myo-Inositol 4-phosphate + Phosphate  (cytoplasm)

5. inositol-3-phosphate synthase, EC 5.5.1.4
   D Glucose 6 phosphate => 1D myo Inositol 1 phosphate  (cytoplasm)
   Genes: PFE0585c

6. phospholipase C
   H2O + phosphatidylinositol => diacylglycerol + H + 1D myo Inositol 1 phosphate  (cytoplasm)
   Genes: PF10_0132

Genes: PF07_0024, PF13_0285, PFE0585c, PF10_0132

Subsystem: Inositol phosphate metabolism